Lactobacillus backii strain TMW 1.1988 (Tjmoutinho/Lactobacillus): Galactose metabolism
Organism: Loigolactobacillus backii
9 reactions and 13 genes.
The model file names no subsystems; reactions are grouped by the subsystem or pathway that their identifiers have in BiGG, VMH, KEGG or MetaCyc, so a group may be only a fragment of its pathway.

1. UDPglucose 4-epimerase, EC 5.1.3.2
   UDP-glucose <=> UDP-galactose  (cytosol)
   Genes: 375175_._19_._peg_._1783

2. UDP-D-galactopyranose furanomutase, EC 5.4.99.9
   UDP-galactose <=> UDP-D-galacto-1,4-furanose  (cytosol)
   Genes: 375175_._19_._peg_._409

3. UTP:alpha-D-galactose-1-phosphate uridylyltransferase, EC 2.7.7.10
   UTP + D-Galactose 1-phosphate <=> PPi + UDP-galactose  (cytosol)
   Genes: 375175_._19_._peg_._187

4. D-Galactose 6-phosphate ketol-isomerase, EC 5.3.1.26
   6-Phospho-D-galactose <=> D-Tagatose 6-phosphate  (cytosol)
   Genes: (375175_._19_._peg_._2600 or 375175_._19_._peg_._2754) or (375175_._19_._peg_._2599 or 375175_._19_._peg_._2755)

5. UTP:D-Tagatose 6-phosphate 1-phosphotransferase, EC 2.7.1.11
   UTP + D-Tagatose 6-phosphate <=> UDP + H+ + D-Tagatose 1,6-biphosphate  (cytosol)
   Genes: 375175_._19_._peg_._1272 or 375175_._19_._peg_._1585

6. CTP:D-Tagatose 6-phosphate 1-phosphotransferase, EC 2.7.1.11
   CTP + D-Tagatose 6-phosphate <=> H+ + CDP + D-Tagatose 1,6-biphosphate  (cytosol)
   Genes: 375175_._19_._peg_._1272 or 375175_._19_._peg_._1585

7. ATP:D-tagatose-6-phosphate 1-phosphotransferase, EC 2.7.1.11, 2.7.1.144, 2.7.1.56
   ATP + D-Tagatose 6-phosphate <=> ADP + H+ + D-Tagatose 1,6-biphosphate  (cytosol)
   Genes: 375175_._19_._peg_._1038 or 375175_._19_._peg_._929 or (375175_._19_._peg_._1272 or 375175_._19_._peg_._1585)

8. ITP:D-Tagatose 6-phosphate 1-phosphotransferase, EC 2.7.1.11
   ITP + D-Tagatose 6-phosphate <=> H+ + IDP + D-Tagatose 1,6-biphosphate  (cytosol)
   Genes: 375175_._19_._peg_._1272 or 375175_._19_._peg_._1585

9. D-tagatose 1,6-bisphosphate D-glyceraldehyde-3-phosphate-lyase (glycerone-phosphate-forming), EC 4.1.2.40
   D-Tagatose 1,6-biphosphate <=> Glycerone-phosphate + Glyceraldehyde3-phosphate  (cytosol)
   Genes: 375175_._19_._peg_._2598 or 375175_._19_._peg_._2756

Genes: 375175_._19_._peg_._1272, 375175_._19_._peg_._1585, 375175_._19_._peg_._1038, 375175_._19_._peg_._929, 375175_._19_._peg_._1783, 375175_._19_._peg_._2598, 375175_._19_._peg_._2756, 375175_._19_._peg_._409, 375175_._19_._peg_._2600, 375175_._19_._peg_._2754, 375175_._19_._peg_._2599, 375175_._19_._peg_._2755, 375175_._19_._peg_._187